blankName (saracardoso/Metabolic_Models): Drug metabolism (part 1 of 4)
Organism: Homo sapiens
572 reactions and 55 genes.

- 1'-OH-midazolam-glucuronide [extracellular] -> 1'-OH-midazolam-glucuronide [cytosol]. uptake of 1-OH-midazolam-glucuronide into hepatocytes, no gene assigned. PMID 17498391. Closed in the default model.
- 2 CoA + 2 FAD + 2 H2O + 2 NAD+ + 3'-S-hydroxy-pravastatin-CoA -> 2 acetyl-CoA + 2 FADH2 + 2 H+ + 2 NADH + O2 + 3'-S-hydroxy-pravastatin-tetranor-CoA in the mitochondria. beta oxidation of 3-S-hydroxy-pravastatin-CoA to tatranor-CoA derivative in hepatocytes, mitochondria (EC 1.3.99.-, 4.2.1.17, 1.1.1.211, 2.3.1.16), encoded by ACADVL or HADHA or HADHB. PMID 1680649.
- 3'-S-hydroxy-pravastatin-tetranor-CoA [mitochondria] <-> 3'-S-hydroxy-pravastatin-tetranor-CoA [cytosol]. 3HPVSTETCOAitm, no gene assigned.
- H2O + 3'-S-hydroxy-pravastatin-tetranor-CoA -> CoA + H+ + 3'-S-hydroxy-pravastatin-tetranor in the cytosol. 3HPVSTEThc, no gene assigned.
- ATP [cytosol] + H2O [cytosol] + 3'-S-hydroxy-pravastatin-tetranor [cytosol] -> ADP [cytosol] + H+ [cytosol] + Pi [cytosol] + 3'-S-hydroxy-pravastatin-tetranor [extracellular]. efflux of 3-S-hydroxy-pravastatin-tetranor into bile, encoded by ABCC2 or ABCB11 or ABCG2. PMID 16714062, 17177112.
- 3'-S-hydroxy-pravastatin-tetranor [cytosol] -> 3'-S-hydroxy-pravastatin-tetranor [extracellular]. exit of 3-S-hydroxy-pravastatin-tetranor into hepatic vein, no gene assigned. PMID 1680649, 11192473, 9804052, 16714062, 18563955. Closed in the default model.
- SAM + 3-hydroxy-acetaminophen -> H+ + SAH + 3-methoxy-acetaminophen in the cytosol. formation of 3-methoxy-acetaminophen in hepatocytes, no gene assigned. PMID 6705983, 3936286, 12418493. Closed in the default model.
- PAPS + SAH + 3-methoxy-acetaminophen -> PAP + SAM + sulphate-conjugate-3-methoxy-acetaminophen in the cytosol. sulphation of 3-methoxy-acetaminophen in hepatocytes, no gene assigned. PMID 1026559, 11215692. Closed in the default model.
- ATP [cytosol] + H2O [cytosol] + sulphate-conjugate-3-methoxy-acetaminophen [cytosol] -> ADP [cytosol] + H+ [cytosol] + Pi [cytosol] + sulphate-conjugate-3-methoxy-acetaminophen [extracellular]. efflux of sulphate-conjugate-3-methoxy-acetaminophen into hepatic vein, no gene assigned. PMID 1026559, 11215692. Closed in the default model.
- 3-methoxy-acetaminophen [cytosol] -> 3-methoxy-acetaminophen [endoplasmic reticulum]. 3MEACMPitr, no gene assigned. Closed in the default model.
- SAH + UDP-glucuronate + 3-methoxy-acetaminophen -> SAM + UDP + glucuronide-conjugate of 3-methoxy-acetaminophen in the endoplasmic reticulum. glucuronidation of 3-methoxy-acetaminophen in hepatocytes (EC 2.4.1.17), encoded by UGT1A6 or UGT1A9 or UGT1A1. PMID 1026559, 11215692. Closed in the default model.
- ATP [cytosol] + H2O [cytosol] + 3-hydroxy-acetaminophen [cytosol] -> ADP [cytosol] + H+ [cytosol] + Pi [cytosol] + 3-hydroxy-acetaminophen [extracellular]. efflux of 3-OH-acetaminophen into hepatic vein, no gene assigned. PMID 1026559, 11215692.
- H+ + NADPH + O2 + 3-alpha-iso-pravastatin -> H2O + NADP+ + 5,6-epoxy-3-alpha-iso-pravastatin in the endoplasmic reticulum. oxidation of 3-alpha-iso-pravastatin to 5,6-epoxy-3-alpha-iso-pravastatin in hepatocytes (EC 1.14.13.-), encoded by CYP3A4. PMID 9929499, 1680649, 9804052, 11192474. Closed in the default model.
- 5,6-epoxy-3-alpha-iso-pravastatin [endoplasmic reticulum] -> 5,6-epoxy-3-alpha-iso-pravastatin [cytosol]. 56EPPVSitr, no gene assigned. Closed in the default model.
- ATP [cytosol] + H2O [cytosol] + 5,6-epoxy-3-alpha-iso-pravastatin [cytosol] -> ADP [cytosol] + H+ [cytosol] + Pi [cytosol] + 5,6-epoxy-3-alpha-iso-pravastatin [extracellular]. efflux of 5,6-epoxy-3-alpha-iso-pravastatin into bile, encoded by ABCC2 or ABCB11 or ABCG2. PMID 16714062, 17177112. Closed in the default model.
- 5,6-epoxy-3-alpha-iso-pravastatin [cytosol] -> 5,6-epoxy-3-alpha-iso-pravastatin [extracellular]. exit of 5,6-epoxy-3-alpha-iso-pravastatin into hepatic vein, no gene assigned. PMID 1680649, 11192473, 9804052, 16714062, 18563955. Closed in the default model.
- 5-hydroxy-fluvastatin-glucuronide [cytosol] -> 5-hydroxy-fluvastatin-glucuronide [extracellular]. exit of 5-hydroxy-fluvastatin-glucuronide into hepatic vein for excretion in urine, no gene assigned. PMID 8104114, 11368292. Closed in the default model.
- H2O + 6'-beta-carboxy-simvastatin-lactone form -> H+ + 6'-beta-carboxy-simvastatin-acid form in the cytosol. conversion of 6-beta-carboxy simvastatin lactone to acid form (EC 3.1.1.2), encoded by PON3. PMID 1976071, 9321523. Closed in the default model.
- ATP [cytosol] + H2O [cytosol] + 6'-beta-carboxy-simvastatin-acid form [cytosol] -> ADP [cytosol] + H+ [cytosol] + Pi [cytosol] + 6'-beta-carboxy-simvastatin-acid form [extracellular]. efflux of 6-beta-carboxy-simvastatin-acid form into bile, no gene assigned. Closed in the default model.
- 6'-beta-hydroxy-lovastatin lactone form [extracellular] <-> 6'-beta-hydroxy-lovastatin lactone form [cytosol]. uptake of 6-beta-hydroxy-lovastatin by hepatocytes, no gene assigned. PMID 16714062, 19785645.
- H2O + 6'-beta-hydroxy-lovastatin lactone form -> H+ + 6'-beta-hydroxy-lovastatin-acid form in the cytosol. conversion of lactone form of 6-beta-hydroxy-lovastatin to acid form (EC 3.1.1.2), encoded by PON3. PMID 7905377. Closed in the default model.
- 6'-beta-hydroxy-lovastatin-acid form -> 3'-hydroxy-iso-delta-4',5'-hydroxy acid form of lovastatin in the cytosol. acid catalyzed rearrangement of 6-beta-hydroxy-lovastatin-acid form, no gene assigned. PMID 7905377.
- ATP [cytosol] + H2O [cytosol] + 3'-hydroxy-iso-delta-4',5'-hydroxy acid form of lovastatin [cytosol] -> ADP [cytosol] + H+ [cytosol] + Pi [cytosol] + 3'-hydroxy-iso-delta-4',5'-hydroxy acid form of lovastatin [extracellular]. release of 3-hydroxy-iso-delta-4,5-hydroxy acid form of lovastatin into bile, encoded by ABCB1.
- 6'-beta-hydroxy-lovastatin-acid form [endoplasmic reticulum] <-> 6'-beta-hydroxy-lovastatin-acid form [cytosol]. 6HLVSTACIDitr, no gene assigned.
- 6'-beta-hydroxy-lovastatin lactone form [endoplasmic reticulum] <-> 6'-beta-hydroxy-lovastatin lactone form [cytosol]. 6HLVSTitr, no gene assigned.
- H2O + 6'-beta-hydroxy-methyl-simvastatin-lactone form -> H+ + 6'-beta-hydroxy-methyl-simvastatin-acid form in the cytosol. conversion of 6-beta-hydroxy-methyl simvastatin lactone to acid form (EC 3.1.1.2), encoded by PON3. PMID 1976071, 9321523. Closed in the default model.
- ATP [cytosol] + H2O [cytosol] + 6'-beta-hydroxy-methyl-simvastatin-acid form [cytosol] -> ADP [cytosol] + H+ [cytosol] + Pi [cytosol] + 6'-beta-hydroxy-methyl-simvastatin-acid form [extracellular]. efflux of 6-beta-hydroxy-methyl-simvastatin-acid into bile, no gene assigned. Closed in the default model.
- 6'-exomethylene-lovastatin lactone form [extracellular] <-> 6'-exomethylene-lovastatin lactone form [cytosol]. uptake of 6-exomethylene-lovastatin by hepatocytes, no gene assigned. PMID 16714062, 19785645.
- H2O + 6'-exomethylene-lovastatin lactone form -> H+ + 6'-exomethylene-lovastatin-acid form in the cytosol. conversion of lactone form of 6-exomethylene-lovastatin to acid form (EC 3.1.1.2), encoded by PON3. PMID 9929499, 15772423, 1929403. Closed in the default model.
- ATP [cytosol] + H2O [cytosol] + 6'-exomethylene-lovastatin-acid form [cytosol] -> ADP [cytosol] + H+ [cytosol] + Pi [cytosol] + 6'-exomethylene-lovastatin-acid form [extracellular]. release of 6-exomethylene-lovastatin-acid form into bile, encoded by ABCB1.
- 6'-exomethylene-lovastatin-acid form [endoplasmic reticulum] <-> 6'-exomethylene-lovastatin-acid form [cytosol]. 6MELVACIDitr, no gene assigned.
- 6'-exomethylene-lovastatin lactone form [endoplasmic reticulum] <-> 6'-exomethylene-lovastatin lactone form [cytosol]. 6MELVSTitr, no gene assigned.
- 6-hydroxy-fluvastatin-glucuronide [cytosol] -> 6-hydroxy-fluvastatin-glucuronide [extracellular]. exit of 6-hydroxy-fluvastatin-glucuronide into hepatic vein for excretion in urine, no gene assigned. PMID 8104114, 11368292. Closed in the default model.
- ATP [cytosol] + H2O [cytosol] + 6-hydroxy-fluvastatin [cytosol] -> ADP [cytosol] + H+ [cytosol] + Pi [cytosol] + 6-hydroxy-fluvastatin [extracellular]. efflux of 6-hydroxy-fluvastatin into bile for excretion into faeces, no gene assigned. Closed in the default model.
- H+ + NADPH + O2 + 3-alpha-iso-pravastatin -> H2O + NADP+ + 7-hydroxy-3-alpha-iso-pravastatin in the endoplasmic reticulum. oxidation of 3-alpha-iso-pravastatin to 7-hydroxy-3-alpha-iso-pravastatin in hepatocytes (EC 1.14.13.-), encoded by CYP3A4. PMID 9929499, 1680649, 9804052, 11192474. Closed in the default model.
- 7-hydroxy-3-alpha-iso-pravastatin [endoplasmic reticulum] -> 7-hydroxy-3-alpha-iso-pravastatin [cytosol]. 7HPVSitr, no gene assigned. Closed in the default model.
- ATP [cytosol] + H2O [cytosol] + 7-hydroxy-3-alpha-iso-pravastatin [cytosol] -> ADP [cytosol] + H+ [cytosol] + Pi [cytosol] + 7-hydroxy-3-alpha-iso-pravastatin [extracellular]. efflux of 7-hydroxy-3-alpha-iso-pravastatin into bile, encoded by ABCC2 or ABCB11 or ABCG2. PMID 16714062, 17177112. Closed in the default model.
- 7-hydroxy-3-alpha-iso-pravastatin [cytosol] -> 7-hydroxy-3-alpha-iso-pravastatin [extracellular]. exit of 7-hydroxy-3-alpha-iso-pravastatin into hepatic vein, no gene assigned. PMID 1680649, 11192473, 9804052, 16714062, 18563955. Closed in the default model.
- H+ [extracellular] + allopurinol [extracellular] -> H+ [cytosol] + allopurinol [cytosol]. uptake of allopurinol by the enterocytes, encoded by SLC28A3. PMID 17655371. Closed in the default model.
- H2O + O2 + allopurinol -> H2O2 + oxypurinol in the cytosol. oxidation of allopurinol to oxypurinol in hepatocytes (EC 1.17.3.2, 1.2.3.1), encoded by AOX1 or XDH. PMID 17655371.
- oxypurinol + udp-ribose -> H+ + UDP + oxypurinol-1-riboside in the cytosol. conjugation of oxypurinol to oxypurinol-1-riboside, no gene assigned. PMID 17655371. Closed in the default model.
- oxypurinol-1-riboside [cytosol] -> oxypurinol-1-riboside [extracellular]. release of oxypurinol-1-riboside into hepatic vein, no gene assigned. PMID 17655371. Closed in the default model.
- oxypurinol + udp-ribose -> H+ + UDP + oxypurinol-7-riboside in the cytosol. conjugation of oxypurinol to oxypurinol-7-riboside, no gene assigned. PMID 17655371. Closed in the default model.
- oxypurinol-7-riboside [cytosol] -> oxypurinol-7-riboside [extracellular]. release of oxypurinol-7-riboside into hepatic vein, no gene assigned. PMID 17655371. Closed in the default model.
- H+ [cytosol] + oxypurinol [cytosol] <-> H+ [extracellular] + oxypurinol [extracellular]. release of oxypurinol into portal blood, no gene assigned. PMID 17655371.
- oxypurinol [extracellular] -> oxypurinol [cytosol]. uptake of oxypurinol by hepatocytes, encoded by SLC22A7. PMID 17655371. Closed in the default model.
- Na+ [extracellular] + allopurinol [extracellular] -> Na+ [cytosol] + allopurinol [cytosol]. uptake of allopurinol by the enterocytes, encoded by SLC28A2 or SLC28A1 or SLC28A3. PMID 14625347, 17722647.
- allopurinol [extracellular] -> allopurinol [cytosol]. uptake of allopurinol by the hepatocytes, encoded by SLC22A7. PMID 17655371. Closed in the default model.
- AM1Ac (cyclosporine) [cytosol] -> AM1Ac (cyclosporine) [extracellular]. efflux of AM1Ac-cyclosporine into hepatic vein, no gene assigned. PMID 1788988, 8361996, 8595701, 3276417. Closed in the default model.
- ATP [cytosol] + H2O [cytosol] + AM1c-glucuronide (cyclosporine) [cytosol] -> ADP [cytosol] + H+ [cytosol] + Pi [cytosol] + AM1c-glucuronide (cyclosporine) [extracellular]. efflux of AM1c-glucuronide into bile, no gene assigned. PMID 8361996, 8595701, 3276417, 1788988. Closed in the default model.
- S-carboxy ibuprofen glucuronide [cytosol] -> S-carboxy ibuprofen glucuronide [extracellular]. release of S-carboxy ibuprofen glucuronide into hepatic vein, no gene assigned. PMID 9515184. Closed in the default model.
- H+ + H2O + SAH + cerivastatin-M31 -> SAM + cerivastatin-M23 in the cytosol. de-lactonization of cerivastatin-M31 to cerivastatin-M23 in hepatocytes, no gene assigned. PMID 9172950, 11950779, 15801541. Closed in the default model.
- ATP [cytosol] + H2O [cytosol] + cerivastatin-M23 [cytosol] -> ADP [cytosol] + H+ [cytosol] + Pi [cytosol] + cerivastatin-M23 [extracellular]. efflux of cerivastatin-M23 into bile, encoded by ABCG2. Closed in the default model.
- cerivastatin-M23 [cytosol] -> cerivastatin-M23 [extracellular]. exit of cerivastatin-M23 into hepatic vein, no gene assigned. PMID 10976657. Closed in the default model.
- deoxy-fluvastatin-dinor [cytosol] -> deoxy-fluvastatin-dinor [extracellular]. exit of deoxy-fluvastatin-dinor into hepatic vein for excretion in urine, no gene assigned. PMID 8104114, 11368292. Closed in the default model.
- ATP [cytosol] + H2O [cytosol] + N-desisopropyl-fluvastatin [cytosol] -> ADP [cytosol] + H+ [cytosol] + Pi [cytosol] + N-desisopropyl-fluvastatin [extracellular]. efflux of N-desisopropyl-fluvastatin into bile for excretion into faeces, no gene assigned. Closed in the default model.
- ATP [cytosol] + H2O [cytosol] + 31-O-Desmethyl,19-Hydroxy,37, 39-Epoxy-tacrolimus [cytosol] -> ADP [cytosol] + H+ [cytosol] + Pi [cytosol] + 31-O-Desmethyl,19-Hydroxy,37, 39-Epoxy-tacrolimus [extracellular]. efflux of 31-O-Desmethyl,19-Hydroxy,37, 39-Epoxy-tacrolimus into bile, no gene assigned. PMID 10348790, 17965516, 12190331, 7534100. Closed in the default model.
- 31-O-Desmethyl,19-Hydroxy,37, 39-Epoxy-tacrolimus [cytosol] -> 31-O-Desmethyl,19-Hydroxy,37, 39-Epoxy-tacrolimus [extracellular]. exit of 31-O-Desmethyl,19-Hydroxy,37, 39-Epoxy-tacrolimus into hepatic vein, no gene assigned. PMID 10348790, 17965516, 12190331, 7534100. Closed in the default model.
- des-isopropyl-dihydro-fluvastatin-tetranor-glucuronide [cytosol] -> des-isopropyl-dihydro-fluvastatin-tetranor-glucuronide [extracellular]. exit of des-isopropyl-dihydro-fluvastatin-tetranor-glucuronide into hepatic vein for excretion in urine, no gene assigned. PMID 8104114, 11368292. Closed in the default model.
- des-isopropyl-dihydro-fluvastatin-tetranor [cytosol] -> des-isopropyl-dihydro-fluvastatin-tetranor [extracellular]. exit of des-isopropyl-dihydro-fluvastatin-tetranor into hepatic vein for excretion in urine, no gene assigned. PMID 8104114, 11368292. Closed in the default model.
- ATP [cytosol] + H2O [cytosol] + glucuronide-conjugate of 3-methoxy-acetaminophen [cytosol] -> ADP [cytosol] + H+ [cytosol] + Pi [cytosol] + glucuronide-conjugate of 3-methoxy-acetaminophen [extracellular]. efflux of glucuronide-conjugate of 3-methoxy-acetaminophen into hepatic vein, no gene assigned. PMID 1026559, 11215692. Closed in the default model.
- ATP [cytosol] + H2O [cytosol] + glucuronide-thiomethyl-acetaminophen conjugate [cytosol] -> ADP [cytosol] + H+ [cytosol] + Pi [cytosol] + glucuronide-thiomethyl-acetaminophen conjugate [extracellular]. efflux of glucuronide-thiomethyl-acetaminophen conjugate into hepatic vein, no gene assigned. PMID 1026559, 11215692. Closed in the default model.
- urate [cytosol] + ibuprofen-R [extracellular] -> urate [extracellular] + ibuprofen-R [cytosol]. uptake of ibuprofen-R into hepatocytes, no gene assigned. PMID 9918568, 21389119, 10462545, 18309312, 12883891. Closed in the default model.
- ATP + CoA + ibuprofen-R -> AMP + PPi + ibuprofen-CoA-R form in the cytosol. thioesterification of ibuprofen_R in hepatocytes (EC 6.2.1.3), encoded by ACSL1. PMID 10725307, 1859831, 8381432, 18988084.
- ibuprofen-CoA-R form <-> ibuprofen-CoA-S form in the cytosol. chiral conversion of R to S form of iburpofen in hepatocytes (EC 5.1.99.4), encoded by AMACR. PMID 8381432, 19949916.
- H2O + ibuprofen-CoA-S form -> CoA + H+ + ibuprofen-S in the cytosol. hydrolysis of ibuprofen-CoA in hepatocytes (EC 3.1.2.2, 3.1.2.27, 3.1.2.-), encoded by ACOT8 or ACOT2 or ACOT11 or ACOT4. PMID 9299485. Closed in the default model.
- ATP [cytosol] + H2O [cytosol] + ibuprofen-S [cytosol] -> ADP [cytosol] + H+ [cytosol] + Pi [cytosol] + ibuprofen-S [extracellular]. biliary excretion of ibuprofen from hepatocytes, no gene assigned. PMID 20032540. Closed in the default model.
- urate [cytosol] + ibuprofen-S [extracellular] -> urate [extracellular] + ibuprofen-S [cytosol]. uptake of ibuprofen-S into hepatocytes, no gene assigned. PMID 9918568, 21389119, 10462545, 18309312, 12883891. Closed in the default model.
- ibuprofen-S [cytosol] -> ibuprofen-S [endoplasmic reticulum]. IBUP_Sitr, no gene assigned. Closed in the default model.
- UDP-glucuronate + ibuprofen-S -> UDP + ibuprofen acyl glucuronide in the endoplasmic reticulum. glucuronidation of ibuprofen in hepatocytes (EC 2.4.1.17), encoded by UGT2B7 or UGT1A9 or UGT1A3. PMID 21862693, 11154740, 10836148, 20926620. Closed in the default model.
- ibuprofen acyl glucuronide [endoplasmic reticulum] -> ibuprofen acyl glucuronide [cytosol]. IBUPGLUCitr, no gene assigned. Closed in the default model.
- ATP [cytosol] + H2O [cytosol] + ibuprofen acyl glucuronide [cytosol] -> ADP [cytosol] + H+ [cytosol] + Pi [cytosol] + ibuprofen acyl glucuronide [extracellular]. release of iboprofen acyl glucuronides into the portal blood, no gene assigned. PMID 19889793. Closed in the default model.
- ibuprofen acyl glucuronide [extracellular] -> ibuprofen acyl glucuronide [cytosol]. uptake of ibuprofen acyl glucuronide into hepatocytes, no gene assigned. Closed in the default model.
- H+ + NADPH + O2 + ibuprofen-S -> H2O + NADP+ + 1-hydroxy S-ibuprofen in the endoplasmic reticulum. oxidation of S-ibuprofen to 1-hydroxy ibuprofen (EC 1.14.13.-), encoded by CYP2C9. PMID 12296989. Closed in the default model.
- UDP-glucuronate + 1-hydroxy S-ibuprofen -> UDP + 1-hydroxy S-ibuprofen-glucuronide in the endoplasmic reticulum. glucuronidation of 1-hydroxy ibuprofen (EC 2.4.1.17), encoded by UGT2B7 or UGT1A9 or UGT1A3. PMID 9515184. Closed in the default model.
- 1-hydroxy S-ibuprofen-glucuronide [endoplasmic reticulum] -> 1-hydroxy S-ibuprofen-glucuronide [cytosol]. 1HIBUPGLUitr, no gene assigned. Closed in the default model.
- 1-hydroxy S-ibuprofen-glucuronide [cytosol] -> 1-hydroxy S-ibuprofen-glucuronide [extracellular]. release of 1-hydroxy S-ibuprofen-glucuronide into hepatic vein, no gene assigned. PMID 9515184. Closed in the default model.
- 1-hydroxy S-ibuprofen [endoplasmic reticulum] -> 1-hydroxy S-ibuprofen [cytosol]. 1HIBUP_Sitr, no gene assigned. Closed in the default model.
- 1-hydroxy S-ibuprofen [cytosol] -> 1-hydroxy S-ibuprofen [extracellular]. release of 1-hydroxy-ibuprofen into hepatic vein, no gene assigned. PMID 9515184. Closed in the default model.
- H+ + NADPH + O2 + ibuprofen-S -> H2O + NADP+ + 2-hydroxy-S-ibuprofen in the endoplasmic reticulum. oxidation of S-ibuprofen to 2-hydroxy-ibuprofen in heaptocytes (EC 1.14.13.-, 1.14.14.1), encoded by CYP2C9 or CYP2C8 or CYP3A4 or CYP2C19. PMID 9296349, 12296989, 18787056. Closed in the default model.
- UDP-glucuronate + 2-hydroxy-S-ibuprofen -> UDP + 2-hydroxy S-ibuprofen-glucuronide in the endoplasmic reticulum. glucuronidation of S-2-hydroxy ibuprofen (EC 2.4.1.17), encoded by UGT2B7 or UGT1A9 or UGT1A3. PMID 9515184. Closed in the default model.
- 2-hydroxy S-ibuprofen-glucuronide [endoplasmic reticulum] -> 2-hydroxy S-ibuprofen-glucuronide [cytosol]. 2HIBUPGLUC_Sitr, no gene assigned. Closed in the default model.
- 2-hydroxy S-ibuprofen-glucuronide [cytosol] -> 2-hydroxy S-ibuprofen-glucuronide [extracellular]. release of 2-hydroxy S-ibuprofen-glucuronide into hepatic vein, no gene assigned. PMID 9515184. Closed in the default model.
- 2-hydroxy-S-ibuprofen [endoplasmic reticulum] -> 2-hydroxy-S-ibuprofen [cytosol]. 2HIBUP_Sitr, no gene assigned. Closed in the default model.
- 2-hydroxy-S-ibuprofen [cytosol] -> 2-hydroxy-S-ibuprofen [extracellular]. release of S-2-hydroxy-ibuprofen into hepatic vein, no gene assigned. PMID 9515184. Closed in the default model.
- H+ + NADPH + O2 + ibuprofen-S -> H2O + NADP+ + 3-hydroxy S-ibuprofen in the endoplasmic reticulum. oxidation of S-ibuprofen to 3-hydroxy-ibuprofen in heaptocytes (EC 1.14.13.-, 1.14.14.1), encoded by CYP2C9 or CYP2C8 or CYP3A4 or CYP2C19. PMID 9296349, 18787056. Closed in the default model.
- UDP-glucuronate + 3-hydroxy S-ibuprofen -> UDP + 3-hydroxy S-ibuprofen-glucuronide in the endoplasmic reticulum. glucuronidation of S-3-hydroxy ibuprofen (EC 2.4.1.17), encoded by UGT2B7 or UGT1A9 or UGT1A3. PMID 9515184. Closed in the default model.
- 3-hydroxy S-ibuprofen-glucuronide [endoplasmic reticulum] -> 3-hydroxy S-ibuprofen-glucuronide [cytosol]. 3HIBUPGLUC_Sitr, no gene assigned. Closed in the default model.
- 3-hydroxy S-ibuprofen-glucuronide [cytosol] -> 3-hydroxy S-ibuprofen-glucuronide [extracellular]. release of 3-hydroxy S-ibuprofen-glucuronide into hepatic vein, no gene assigned. PMID 9515184. Closed in the default model.
- 3-hydroxy S-ibuprofen [endoplasmic reticulum] -> 3-hydroxy S-ibuprofen [cytosol]. 3HIBUP_Sitr, no gene assigned. Closed in the default model.
- 3-hydroxy S-ibuprofen [cytosol] -> 3-hydroxy S-ibuprofen [extracellular]. release of S-3-hydroxy-ibuprofen into hepatic vein, no gene assigned. PMID 9515184. Closed in the default model.
- O2 + 3-hydroxy S-ibuprofen -> H+ + H2O + S-carboxy ibuprofen in the cytosol. oxidation of S-3-hydroxy ibuprofen to S-carboxy ibuprofen (EC 1.14.13.-), encoded by CYP2C9. PMID 9515184, 12296989, 9296349. Closed in the default model.
- S-carboxy ibuprofen [cytosol] -> S-carboxy ibuprofen [extracellular]. release of S-carboxy ibuprofen into hepatic vein, no gene assigned. PMID 9515184. Closed in the default model.
- S-carboxy ibuprofen [cytosol] -> S-carboxy ibuprofen [endoplasmic reticulum]. CARIBUP_Sitr, no gene assigned. Closed in the default model.
- UDP-glucuronate + S-carboxy ibuprofen -> UDP + S-carboxy ibuprofen glucuronide in the endoplasmic reticulum. glucuronidation of S-carboxy ibuprofen (EC 2.4.1.17), encoded by UGT2B7 or UGT1A9 or UGT1A3. PMID 9515184. Closed in the default model.
- ibuprofen-S [extracellular] -> ibuprofen-S [cytosol]. passive diffusion of ibuprofen_S, no gene assigned. PMID 20726987. Closed in the default model.
- taurine + ibuprofen-CoA-S form -> CoA + H+ + taurine conjugate of S-ibuprofen in the cytosol. taurine conjugation of S-ibuprofen, no gene assigned.
- taurine conjugate of S-ibuprofen [cytosol] <-> taurine conjugate of S-ibuprofen [extracellular]. release of taurine conjugate of S-ibuprofen into hepatic vein, no gene assigned. PMID 9515184.
- ibuprofen-R [extracellular] <-> ibuprofen-R [cytosol]. passive diffusion of ibuprofen_R, no gene assigned. PMID 20726987.
- ibuprofen-R [cytosol] -> ibuprofen-R [endoplasmic reticulum]. IBUP_Ritr, no gene assigned. Closed in the default model.
- H+ + NADPH + O2 + ibuprofen-R -> H2O + NADP+ + 2-hydroxy-R-ibuprofen in the endoplasmic reticulum. oxidation of R-ibuprofen to 2-hydroxy-ibuprofen in heaptocytes (EC 1.14.13.-, 1.14.14.1), encoded by CYP2C9 or CYP2C8 or CYP3A4 or CYP2C19. PMID 9296349, 18787056. Closed in the default model.
- 2-hydroxy-R-ibuprofen [endoplasmic reticulum] -> 2-hydroxy-R-ibuprofen [cytosol]. 2HIBUP_Ritr, no gene assigned. Closed in the default model.
- 2-hydroxy-R-ibuprofen [cytosol] -> 2-hydroxy-R-ibuprofen [extracellular]. release of R-2-hydroxy-ibuprofen into hepatic vein, no gene assigned. PMID 9515184. Closed in the default model.
- H+ + NADPH + O2 + ibuprofen-R -> H2O + NADP+ + 3-hydroxy R-ibuprofen in the endoplasmic reticulum. oxidation of R-ibuprofen to 3-hydroxy-ibuprofen in heaptocytes (EC 1.14.13.-, 1.14.14.1), encoded by CYP2C9 or CYP2C8 or CYP3A4 or CYP2C19. PMID 9296349, 18787056. Closed in the default model.
- 3-hydroxy R-ibuprofen [endoplasmic reticulum] -> 3-hydroxy R-ibuprofen [cytosol]. 3HIBUP_Ritr, no gene assigned. Closed in the default model.
- 3-hydroxy R-ibuprofen [cytosol] -> 3-hydroxy R-ibuprofen [extracellular]. release of R-3-hydroxy-ibuprofen into hepatic vein, no gene assigned. PMID 9515184. Closed in the default model.
- O2 + 3-hydroxy R-ibuprofen -> H+ + H2O + R-carboxy ibuprofen in the cytosol. oxidation of R-3-hydroxy ibuprofen to R-carboxy ibuprofen (EC 1.14.13.-), encoded by CYP2C9. PMID 9515184, 12296989, 9296349. Closed in the default model.
- R-carboxy ibuprofen [cytosol] -> R-carboxy ibuprofen [extracellular]. release of R-carboxy ibuprofen into hepatic vein, no gene assigned. PMID 9515184. Closed in the default model.
- Losartan-E3174/ losartan-M6 [extracellular] -> Losartan-E3174/ losartan-M6 [cytosol]. uptake of Losartan-E3174 into hepatocytes via diffusion, no gene assigned. PMID 16029066. Closed in the default model.
- Losartan-N1-glucuronide [cytosol] -> Losartan-N1-glucuronide [extracellular]. efflux of Losartan-N1-glucuronide into hepatic vein, no gene assigned. PMID 9918907, 16029066, 9518174, 1352222. Closed in the default model.
- Losartan-M1 [cytosol] -> Losartan-M1 [extracellular]. efflux of Losartan-M1 into hepatic vein, no gene assigned. PMID 9918907, 16029066, 9518174, 1352222. Closed in the default model.
- Losartan-M2 [cytosol] -> Losartan-M2 [extracellular]. efflux of Losartan-M2 into hepatic vein, no gene assigned. PMID 9918907, 16029066, 9518174, 1352222. Closed in the default model.
- Losartan-M4 (glucuronide derivative) [cytosol] -> Losartan-M4 (glucuronide derivative) [extracellular]. efflux of Losartan-M4 (glucuronide derivative) into hepatic vein, no gene assigned. PMID 9918907, 16029066, 9518174, 1352222. Closed in the default model.
- Losartan-M5 [cytosol] -> Losartan-M5 [extracellular]. efflux of Losartan-M5 into hepatic vein, no gene assigned. PMID 9918907, 16029066, 9518174, 1352222. Closed in the default model.
- Losartan-N2-glucuronide / Losartan-M7 [extracellular] -> Losartan-N2-glucuronide / Losartan-M7 [cytosol]. uptake of Losartan-N2-glucuronide / Losartan-M7 into hepatocytes via diffusion, no gene assigned. PMID 16029066. Closed in the default model.
- ATP [cytosol] + H2O [cytosol] + N-desmethyl-rosuvastatin [cytosol] -> ADP [cytosol] + H+ [cytosol] + Pi [cytosol] + N-desmethyl-rosuvastatin [extracellular]. efflux of N-desmethyl-rosuvastatin into bile, encoded by ABCG2. Closed in the default model.
- NADP+ + nifedipine -> H+ + NADPH + Nitropyridine metabolite of nifedipine in the cytosol. oxidation of nifepine to nitropyridine metabolite in hepatocytes, no gene assigned. PMID 3203042, 12814972, 3609112. MetaNetX MNXR159779. Closed in the default model.
- Nitropyridine metabolite of nifedipine [cytosol] <-> Nitropyridine metabolite of nifedipine [extracellular]. exit of nitropyridine metabolite of nifedipine into portal vein, no gene assigned. PMID 3203042.
- Nitropyridine metabolite of nifedipine [cytosol] <-> Nitropyridine metabolite of nifedipine [endoplasmic reticulum]. NFDNPYitr, no gene assigned.
- SAH + Nitropyridine metabolite of nifedipine -> SAM + acid metabolite of nifedipine in the endoplasmic reticulum. demethylation of nitropyridine metabolite of nifedipine in hepatocytes, no gene assigned. PMID 3203042, 12814972, 3609112.
- H+ + NADPH + O2 + acid metabolite of nifedipine -> H2O + NADP+ + hydroxy metabolite of nifedipine in the endoplasmic reticulum. oxidation of acid metabolite of nifedipine in hepatocytes (EC 1.14.13.-, 1.14.14.1), encoded by CYP3A5 or CYP3A4. PMID 3203042, 12814972, 3609112.
- hydroxy metabolite of nifedipine [endoplasmic reticulum] <-> hydroxy metabolite of nifedipine [cytosol]. NFDOHitr, no gene assigned.
- H+ + hydroxy metabolite of nifedipine -> H2O + lactone form of nifedipine in the cytosol. lactonization of hydroxy metabolite of nifedipine in hepatocytes, no gene assigned. PMID 3203042, 12814972, 3609112. Closed in the default model.
- lactone form of nifedipine [cytosol] -> lactone form of nifedipine [extracellular]. exit of lactone form of nifedipine into portal vein, no gene assigned. PMID 3203042. Closed in the default model.
- hydroxy metabolite of nifedipine [cytosol] <-> hydroxy metabolite of nifedipine [extracellular]. exit of hydroxy metabolite of nifedipine into portal vein, no gene assigned. PMID 3203042.
- acid metabolite of nifedipine [endoplasmic reticulum] -> acid metabolite of nifedipine [cytosol]. NFDACitr, no gene assigned. Closed in the default model.
- acid metabolite of nifedipine [cytosol] -> acid metabolite of nifedipine [extracellular]. exit of acid metabolite of nifedipine into portal vein, no gene assigned. PMID 3203042. Closed in the default model.
- ATP [cytosol] + H2O [cytosol] + pitavastatin-M3 [cytosol] -> ADP [cytosol] + H+ [cytosol] + Pi [cytosol] + pitavastatin-M3 [extracellular]. efflux of pitavastatin-M3 into bile, encoded by ABCG2. Closed in the default model.
- ATP [cytosol] + H2O [cytosol] + rosuvastatin-5S-lactone [cytosol] -> ADP [cytosol] + H+ [cytosol] + Pi [cytosol] + rosuvastatin-5S-lactone [extracellular]. efflux of rosuvastatin-5S-lactone into bile, encoded by ABCG2. Closed in the default model.
- 2 H2O + rosuvastatin-5S-lactone -> 2 H+ + rosuvastatin in the cytosol. conversion of lactone to open acid form of rosuvastatin (EC 3.1.1.81), encoded by PON3. PMID 14693307, 11256847, 22108655, 11950779, 15801541. Closed in the default model.
- ATP [cytosol] + H2O [cytosol] + rosuvastatin [cytosol] -> ADP [cytosol] + H+ [cytosol] + Pi [cytosol] + rosuvastatin [extracellular]. efflux of rosuvastatin by BCRP from the enterocytes into lumen, encoded by ABCG2. Closed in the default model.
- HCO3- [cytosol] + rosuvastatin [extracellular] -> HCO3- [extracellular] + rosuvastatin [cytosol]. uptake of rosuvastatin by enterocytes, encoded by SLCO1A2 or SLCO2B1. Closed in the default model.
- HCO3- [cytosol] + 2-hydroxy-atorvastatin-acid / ortho-hydroxy-atorvastatin acid [extracellular] <-> HCO3- [extracellular] + 2-hydroxy-atorvastatin-acid / ortho-hydroxy-atorvastatin acid [cytosol]. uptake of 2-hydroxy-atorvastatin-acid into hepatocytes, encoded by SLCO1B1 or SLCO2B1.
- HCO3- [cytosol] + 4-hydroxy-atorvastatin-acid / para-hydroxy-atorvastatin acid [extracellular] <-> HCO3- [extracellular] + 4-hydroxy-atorvastatin-acid / para-hydroxy-atorvastatin acid [cytosol]. uptake of 4-hydroxy-atorvastatin-acid into hepatocytes, encoded by SLCO1B1 or SLCO2B1.
- HCO3- [cytosol] + 4-hydroxy-atorvastatin-lactone / para-hydroxy-atorvastatin lactone [extracellular] <-> HCO3- [extracellular] + 4-hydroxy-atorvastatin-lactone / para-hydroxy-atorvastatin lactone [cytosol]. uptake of 4-hydroxy-atorvastatin-lactone into hepatocytes, encoded by SLCO1B1 or SLCO2B1.
- HCO3- [cytosol] + pravastatin [extracellular] <-> HCO3- [extracellular] + pravastatin [cytosol]. uptake of pravastatin by enterocytes, encoded by SLCO2B1. PMID 12724351.
- pravastatin -> 3-alpha-iso-pravastatin in the cytosol. isomerization of pravastatin to 3-alpha-iso-pravastatin in hepatocytes, no gene assigned. PMID 9929499, 1680649, 11192473, 9804052. Closed in the default model.
- ATP [cytosol] + H2O [cytosol] + 3-alpha-iso-pravastatin [cytosol] -> ADP [cytosol] + H+ [cytosol] + Pi [cytosol] + 3-alpha-iso-pravastatin [extracellular]. efflux of 3-alpha-iso-pravastatin into bile, encoded by ABCC2 or ABCB11 or ABCG2. PMID 16714062, 17177112. Closed in the default model.
- HCO3- [cytosol] + 3-alpha-iso-pravastatin [extracellular] -> HCO3- [extracellular] + 3-alpha-iso-pravastatin [cytosol]. uptake of 3-alpha-iso-pravastatin by hepatocytes, encoded by SLCO1B1 or SLCO2B1. PMID 17177112. Closed in the default model.
- 3-alpha-iso-pravastatin [cytosol] -> 3-alpha-iso-pravastatin [extracellular]. 3-alpha-iso-pravastatin exit into portal blood, no gene assigned. PMID 11192473. Closed in the default model.
- pravastatin -> 6-epipravastatin in the cytosol. isomerization of pravastatin to 6-epi-pravastatin in hepatocytes, no gene assigned. PMID 9929499, 1680649, 11192473, 9804052. Closed in the default model.
- ATP [cytosol] + H2O [cytosol] + 6-epipravastatin [cytosol] -> ADP [cytosol] + H+ [cytosol] + Pi [cytosol] + 6-epipravastatin [extracellular]. efflux of 6-epipravastatin into bile, encoded by ABCC2 or ABCB11 or ABCG2. PMID 16714062, 17177112. Closed in the default model.
- HCO3- [cytosol] + 6-epipravastatin [extracellular] -> HCO3- [extracellular] + 6-epipravastatin [cytosol]. uptake of 6-epi-pravastatin by hepatocytes, encoded by SLCO1B1 or SLCO2B1. PMID 17177112. Closed in the default model.
- 6-epipravastatin [cytosol] -> 6-epipravastatin [extracellular]. 6-epi-pravastatin exit into portal blood, no gene assigned. PMID 11192473. Closed in the default model.
- ATP [cytosol] + H2O [cytosol] + pravastatin [cytosol] -> ADP [cytosol] + H+ [cytosol] + Pi [cytosol] + pravastatin [extracellular]. pravastatin efflux into lumen for excretion into feces, encoded by ABCC2 or ABCG2. PMID 17177112. Rhea 63909, 63908. Closed in the default model.